Zeatin biosynthesis in Bacillus selenitireducens (strain ATCC 700615 / DSM 15326 / MLS10)
Subsystem of Path2Models BMID000000140534, a genome-scale metabolic model of Bacillus selenitireducens (strain ATCC 700615 / DSM 15326 / MLS10). It holds 1 reaction and 1 gene.
The model assigns no subsystems; reactions are grouped by the KEGG pathway of their KEGG reaction, so a group may be only a fragment of its pathway. Arrows are two-way because the pipeline did not curate directions.

- Dimethylallyl diphosphate + polynucleotide ⇌ diphosphate(3-) + tRNA containing 6-isopentenyladenosine in the intracellular. delta2-isopentenyl-diphosphate:tRNA isopentenyltransferase (EC 2.5.1.75, 2.5.1.8), encoded by Bsel_1827.